glycine biosynthesis II in an organism or community that the file does not name
Subsystem of GCA_003086385 (mjrimon/Sulfolobus-panGEM), a genome-scale metabolic model of an organism or community that the file does not name. It holds 7 reactions and 3 genes.
The model file names no subsystems; reactions are grouped by the subsystem or pathway that their identifiers have in BiGG, VMH, KEGG or MetaCyc, so a group may be only a fragment of its pathway.

1. pyruvate:NAD+ 2-oxidoreductase (CoA-acetylating) (rxn00154_c0), EC 1.8.1.4, 1.6.4.3
   NAD + CoA + Pyruvate -> NADH + CO2 + Acetyl-CoA  (cytosol)
   Genes: gp_WP_011278818_1 or gp_PVU68268_1 or gp_WP_011277060_1

2. glycine synthase (rxn00908_c0), EC 1.8.1.4, 1.6.4.3
   NAD + Glycine + Tetrahydrofolate -> NH3 + NADH + CO2 + 5-10-Methylenetetrahydrofolate  (cytosol)
   Genes: gp_WP_011277060_1

3. Dihydrolipoamide:NAD+ oxidoreductase (rxn01241_c0), EC 1.8.1.4, 1.6.4.3
   NAD + Dihydrolipoamide <-> H+ + NADH + Lipoamide  (cytosol)
   Genes: gp_WP_011277060_1

4. 2-oxoadipate dehydrogenase complex (rxn01418_c0), EC 1.8.1.4, 1.6.4.3
   H+ + NAD + CoA + 2-Oxoadipate -> NADH + CO2 + Glutaryl-CoA  (cytosol)
   Genes: gp_WP_011277060_1

5. dihydrolipoylprotein:NAD+ oxidoreductase (rxn06493_c0), EC 1.8.1.4, 1.6.4.3
   NAD + Dihydrolipolprotein <-> H+ + NADH + Lipoylprotein  (cytosol)
   Genes: gp_WP_011277060_1

6. 2-Oxoglutarate dehydrogenase complex (rxn08094_c0), EC 1.8.1.4, 1.6.4.3
   NAD + CoA + 2-Oxoglutarate -> NADH + CO2 + Succinyl-CoA  (cytosol)
   Genes: gp_WP_011277060_1

7. enzyme N6-(dihydrolipoyl)lysine:NAD+ oxidoreductase (rxn15694_c0), EC 1.8.1.4, 1.6.4.3
   NAD + Dihydrolipoamide-E <-> H+ + NADH + Enzyme N6-(lipoyl)lysine  (cytosol)
   Genes: gp_WP_011277060_1

Genes: gp_WP_011278818_1, gp_PVU68268_1, gp_WP_011277060_1